Pathway: Propanoate metabolism - Prochlorococcus marinus MIT 9313
KEGG pathway pmt00640
Organism: Prochlorococcus marinus MIT 9313 (Prokaryotes > Bacteria > Cyanobacteriota > Prochlorococcus)
Derived from the reference map by orthology, which does not show that the pathway is active here.
Class: Metabolism > Carbohydrate metabolism

Reactions
  Oxaloacetate + Propanoyl-CoA <=> 2-Methylcitrate. 2-Methylcitrate + CoA <=> Propanoyl-CoA + Oxaloacetate + H2O (R00931, EC 2.3.3.5). Catalysed by 2-methylcitrate synthase: PMT_2021.
  (Z)-But-2-ene-1,2,3-tricarboxylate <=> (2S,3R)-3-Hydroxybutane-1,2,3-tricarboxylate. (2S,3R)-3-Hydroxybutane-1,2,3-tricarboxylate <=> (Z)-But-2-ene-1,2,3-tricarboxylate + H2O (R04425, EC 4.2.1.99). Catalysed by aconitate hydratase 2 / 2-methylisocitrate dehydratase: PMT_2249.
  Propanoyl-CoA <=> Propionyladenylate. Propionyladenylate + CoA <=> AMP + Propanoyl-CoA (R00926, EC 6.2.1.1). Catalysed by acetyl-CoA synthetase: PMT_0389.
  Propionyladenylate <=> Propanoate. ATP + Propanoate <=> Diphosphate + Propionyladenylate (R01354, EC 6.2.1.1). Catalysed by acetyl-CoA synthetase: PMT_0389.
  Enzyme N6-(dihydrolipoyl)lysine => Enzyme N6-(lipoyl)lysine. Enzyme N6-(dihydrolipoyl)lysine + NAD+ <=> Enzyme N6-(lipoyl)lysine + NADH + H+ (R07618, EC 1.8.1.4). Catalysed by dihydrolipoyl dehydrogenase: PMT_0335.
  Acetyl-CoA => Malonyl-CoA. ATP + Acetyl-CoA + HCO3- <=> ADP + Orthophosphate + Malonyl-CoA (R00742, EC 6.4.1.2). Catalysed by acetyl-CoA carboxylase, biotin carboxylase subunit: PMT_1588; acetyl-CoA carboxylase carboxyl transferase subunit alpha: PMT_1229; acetyl-CoA carboxylase carboxyl transferase subunit beta: PMT_0534; acetyl-CoA carboxylase biotin carboxyl carrier protein: PMT_0032.

Compounds on the reference map, across all species
Acetyl-CoA; Succinate; Thiamin diphosphate; Malonyl-CoA; Succinyl-CoA; beta-Alanine; Propanoyl-CoA; 2-Oxobutanoate; Glycerone phosphate; Propanoate; (S)-Lactate; 3-Oxopropanoate; (S)-Lactaldehyde; Propanal; Acrylic acid; Methylglyoxal; Propane-1,2-diol; (S)-Methylmalonyl-CoA; Propynoate; Lactoyl-CoA; Propenoyl-CoA; 3-Hydroxypropanoate; (R)-Methylmalonyl-CoA; Methylmalonate; 2-Methylcitrate; beta-Alanyl-CoA; Propanoyl phosphate; (Z)-But-2-ene-1,2,3-tricarboxylate; (2S,3R)-3-Hydroxybutane-1,2,3-tricarboxylate; Hydroxyacetone; 3-Hydroxypropionyl-CoA; Propane-1-ol; Propionyladenylate; 2-Hydroxybutanoic acid; 3-Oxopropionyl-CoA; (S)-Methylmalonate semialdehyde; Enzyme N6-(lipoyl)lysine; Enzyme N6-(dihydrolipoyl)lysine; 2-(alpha-Hydroxypropyl)thiamine diphosphate; Enzyme N6-(S-propyldihydrolipoyl)lysine; 2-Methyl-trans-aconitate

Related pathways
  Glycolysis / Gluconeogenesis; Citrate cycle (TCA cycle); Glycine, serine and threonine metabolism; Cysteine and methionine metabolism; Valine, leucine and isoleucine degradation; beta-Alanine metabolism; Pyruvate metabolism; C5-Branched dibasic acid metabolism; Pantothenate and CoA biosynthesis
